KBase model GCF_000219725.1: Transport, Inner Membrane
Organism: Gracilinema caldarium DSM 7334
36 reactions and 64 genes.
The model file names no subsystems; reactions are grouped by the subsystem or pathway that their identifiers have in BiGG, VMH, KEGG or MetaCyc, so a group may be only a fragment of its pathway.

reaction | equation | compartment | EC | gene rule | PMID
D-galactose transport via ABC system | H2O [cytosol] + ATP [cytosol] + Galactose [extracellular space] → ADP [cytosol] + Phosphate [cytosol] + H+ [cytosol] + Galactose [cytosol] | several | - | SPICA_RS09495 and SPICA_RS09485 and SPICA_RS09490 | -
D-xylose transport via ABC system | H2O [cytosol] + ATP [cytosol] + Xylose [extracellular space] → ADP [cytosol] + Phosphate [cytosol] + H+ [cytosol] + Xylose [cytosol] | several | - | SPICA_RS00170 and SPICA_RS09480 and SPICA_RS10205 | -
Cob(1)alamin transport via ABC system | H2O [cytosol] + ATP [cytosol] + Cbl [extracellular space] → ADP [cytosol] + Phosphate [cytosol] + H+ [cytosol] + Cbl [cytosol] | several | 3.6.3.33 | SPICA_RS02980 and SPICA_RS06145 | -
D-glucosamine transport via PEP:Pyr PTS | Phosphoenolpyruvate [cytosol] + GLUM [extracellular space] ⇌ Pyruvate [cytosol] + D-Glucosamine phosphate [cytosol] | several | - | SPICA_RS13000 and SPICA_RS11415 | -
D-fructose transport via PEP:Pyr PTS | Phosphoenolpyruvate [cytosol] + D-Fructose [extracellular space] ⇌ Pyruvate [cytosol] + D-fructose-1-phosphate [cytosol] | several | - | SPICA_RS13000 and SPICA_RS11415 | -
mannitol transport via PEP:Pyr PTS | Phosphoenolpyruvate [cytosol] + D-Mannitol [extracellular space] ⇌ Pyruvate [cytosol] + D-mannitol-1-phosphate [cytosol] | several | - | SPICA_RS11415 and SPICA_RS11430 and SPICA_RS13000 | -
maltose transport via PEP:Pyr PTS | Phosphoenolpyruvate [cytosol] + Maltose [extracellular space] ⇌ Pyruvate [cytosol] + maltose-6-phosphate [cytosol] | several | - | SPICA_RS11415 and SPICA_RS13000 | -
sucrose transport via PEP:Pyr PTS | Phosphoenolpyruvate [cytosol] + Sucrose [extracellular space] ⇌ Pyruvate [cytosol] + 6-Phosphosucrose [cytosol] | several | - | SPICA_RS13000 and SPICA_RS11415 | -
Galactitol transport via PEP:Pyr PTS | Phosphoenolpyruvate [cytosol] + Dulcose [extracellular space] ⇌ Pyruvate [cytosol] + Galactitol 1-phosphate [cytosol] | several | - | SPICA_RS11415 and SPICA_RS13000 | -
N-Acetyl-D-glucosamine transport via PEP:Pyr PTS | Phosphoenolpyruvate [cytosol] + N-Acetyl-D-glucosamine [extracellular space] ⇌ Pyruvate [cytosol] + N-Acetyl-D-glucosamine 6-phosphate [cytosol] | several | - | SPICA_RS11415 and SPICA_RS13000 | -
arbutin transport via PEP:Pyr PTS | Phosphoenolpyruvate [cytosol] + Ursin [extracellular space] ⇌ Pyruvate [cytosol] + Arbutin-6P [cytosol] | several | - | SPICA_RS11415 and SPICA_RS13000 | -
D-sorbitol transport via PEP:Pyr PTS | Phosphoenolpyruvate [cytosol] + Sorbitol [extracellular space] ⇌ Pyruvate [cytosol] + Sorbitol 6-phosphate [cytosol] | several | - | SPICA_RS13000 and SPICA_RS11415 | -
D-mannose transport via PEP:Pyr PTS | Phosphoenolpyruvate [cytosol] + D-Mannose [extracellular space] ⇌ Pyruvate [cytosol] + D-mannose-6-phosphate [cytosol] | several | - | SPICA_RS13000 and SPICA_RS11415 | -
D-glucose transport via PEP:Pyr PTS | D-Glucose [extracellular space] + Phosphoenolpyruvate [cytosol] ⇌ Pyruvate [cytosol] + D-glucose-6-phosphate [cytosol] | several | - | SPICA_RS13000 and SPICA_RS11415 | -
trehalose transport via PEP:Pyr PTS | Phosphoenolpyruvate [cytosol] + TRHL [extracellular space] ⇌ Pyruvate [cytosol] + Trehalose 6-phosphate [cytosol] | several | - | SPICA_RS13000 and SPICA_RS11415 | -
ATP phosphohydrolase (glycerol-3-phosphate-importing) | H2O [cytosol] + ATP [cytosol] + Glycerol-3-phosphate [extracellular space] → ADP [cytosol] + Phosphate [cytosol] + H+ [cytosol] + Glycerol-3-phosphate [cytosol] | several | 3.6.3.20, 7.6.2.j | SPICA_RS09630 or SPICA_RS09640 or SPICA_RS09635 | -
Na+/glutamate symport | L-Glutamate [extracellular space] + Na+ [extracellular space] ⇌ L-Glutamate [cytosol] + Na+ [cytosol] | several | - | SPICA_RS02940 | -
nonpolar-amino-acid-transporting ATPase | H2O [cytosol] + ATP [cytosol] + L-Leucine [extracellular space] → ADP [cytosol] + Phosphate [cytosol] + H+ [cytosol] + L-Leucine [cytosol] | several | 3.6.3.22 | (SPICA_RS02100 and SPICA_RS04260) or (SPICA_RS04240 and SPICA_RS12315 and SPICA_RS02080 and SPICA_RS04435) or (SPICA_RS02090 and SPICA_RS04250) or (SPICA_RS02095 and SPICA_RS04255) or (SPICA_RS04245 and SPICA_RS02085) | -
arginine/ornithine antiporter | L-Arginine [extracellular space] + Ornithine [cytosol] ⇌ L-Arginine [cytosol] + Ornithine [extracellular space] | several | - | SPICA_RS09735 | -
ethanesulfonate transport via ABC system | H2O [cytosol] + ATP [cytosol] + ethanesulfonate [extracellular space] → ADP [cytosol] + Phosphate [cytosol] + H+ [cytosol] + ethanesulfonate [cytosol] | several | - | SPICA_RS06650 | -
ATP phosphohydrolase (taurine-importing) | H2O [cytosol] + ATP [cytosol] + Taurine [extracellular space] → ADP [cytosol] + Phosphate [cytosol] + H+ [cytosol] + Taurine [cytosol] | several | 3.6.3.36, 3.A.1.17.- | SPICA_RS06650 | -
spermidine transport via ABC system | H2O [cytosol] + ATP [cytosol] + Spermidine [extracellular space] → ADP [cytosol] + Phosphate [cytosol] + H+ [cytosol] + Spermidine [cytosol] | several | 3.6.3.31 | SPICA_RS10855 and SPICA_RS10850 and SPICA_RS10860 and SPICA_RS10845 | -
putrescine transport via ABC system | H2O [cytosol] + ATP [cytosol] + Putrescine [extracellular space] → ADP [cytosol] + Phosphate [cytosol] + H+ [cytosol] + Putrescine [cytosol] | several | 3.6.3.31 | SPICA_RS10855 and SPICA_RS10850 and SPICA_RS10860 and SPICA_RS10845 | -
L-arabinose transport via ABC system | H2O [cytosol] + ATP [cytosol] + L-Arabinose [extracellular space] → ADP [cytosol] + Phosphate [cytosol] + H+ [cytosol] + L-Arabinose [cytosol] | several | - | (SPICA_RS03725 and SPICA_RS10770) or SPICA_RS04780 or (SPICA_RS14250 and SPICA_RS00175 and SPICA_RS10200) or (SPICA_RS10195 and SPICA_RS14245 and SPICA_RS00180) or SPICA_RS03600 or (SPICA_RS14240 and SPICA_RS10190 and SPICA_RS00185) | -
ATP phosphohydrolase (disaccharide-importing) | H2O [cytosol] + ATP [cytosol] + Amylotriose [extracellular space] → ADP [cytosol] + Phosphate [cytosol] + H+ [cytosol] + Amylotriose [cytosol] | several | 3.6.3.18 | SPICA_RS00440 and SPICA_RS14405 and SPICA_RS01570 | -
Maltose-ABC transport | H2O [cytosol] + ATP [cytosol] + Maltose [extracellular space] → ADP [cytosol] + Phosphate [cytosol] + H+ [cytosol] + Maltose [cytosol] | several | 3.6.3.18, 3.6.3.19, 3.A.1.1.- | (SPICA_RS03725 and SPICA_RS10770) or SPICA_RS04780 or (SPICA_RS01570 and SPICA_RS14405 and SPICA_RS00440) | -
Isethionate transport via ABC system | H2O [cytosol] + ATP [cytosol] + Isethionate [extracellular space] → ADP [cytosol] + Phosphate [cytosol] + H+ [cytosol] + Isethionate [cytosol] | several | - | SPICA_RS06650 | -
butanesulfonate transport via ABC system | H2O [cytosol] + ATP [cytosol] + butanesulfonate [extracellular space] → ADP [cytosol] + Phosphate [cytosol] + H+ [cytosol] + butanesulfonate [cytosol] | several | - | SPICA_RS06650 | -
manganese transport in via proton symport | Mn2+ [extracellular space] + H+ [extracellular space] → Mn2+ [cytosol] + H+ [cytosol] | several | 2.A.55.-.- | SPICA_RS10980 | -
monosaccharide-transporting ATPase | H2O [cytosol] + ATP [cytosol] + D-Ribose [extracellular space] → ADP [cytosol] + Phosphate [cytosol] + H+ [cytosol] + D-Ribose [cytosol] | several | 3.6.3.17 | SPICA_RS04155 and SPICA_RS00615 and SPICA_RS11255 and SPICA_RS14260 and SPICA_RS04140 and SPICA_RS00620 and SPICA_RS10890 and SPICA_RS00625 and SPICA_RS04665 and SPICA_RS11760 and SPICA_RS04145 and SPICA_RS04150 and SPICA_RS10895 and SPICA_RS02740 | -
sulfoacetate transport via ABC system | H2O [cytosol] + ATP [cytosol] + Sulfoacetate [extracellular space] → ADP [cytosol] + Phosphate [cytosol] + H+ [cytosol] + Sulfoacetate [cytosol] | several | - | SPICA_RS06650 | -
maltohexaose transport via ABC system | H2O [cytosol] + ATP [cytosol] + Maltohexaose [extracellular space] → ADP [cytosol] + Phosphate [cytosol] + H+ [cytosol] + Maltohexaose [cytosol] | several | - | SPICA_RS00440 or SPICA_RS14405 or SPICA_RS01570 | -
nonpolar-amino-acid-transporting ATPase | H2O [cytosol] + ATP [cytosol] + L-Isoleucine [extracellular space] → ADP [cytosol] + Phosphate [cytosol] + H+ [cytosol] + L-Isoleucine [cytosol] | several | 3.6.3.22 | (SPICA_RS02100 and SPICA_RS04260) or (SPICA_RS04240 and SPICA_RS12315 and SPICA_RS02080 and SPICA_RS04435) or (SPICA_RS02090 and SPICA_RS04250) or (SPICA_RS02095 and SPICA_RS04255) or (SPICA_RS04245 and SPICA_RS02085) | -
methanesulfonate transport via ABC system | H2O [cytosol] + ATP [cytosol] + methanesulfonate [extracellular space] → ADP [cytosol] + Phosphate [cytosol] + H+ [cytosol] + methanesulfonate [cytosol] | several | - | SPICA_RS06650 | -
nonpolar-amino-acid-transporting ATPase | H2O [cytosol] + ATP [cytosol] + L-Valine [extracellular space] → ADP [cytosol] + Phosphate [cytosol] + H+ [cytosol] + L-Valine [cytosol] | several | 3.6.3.22 | (SPICA_RS02100 and SPICA_RS04260) or (SPICA_RS04240 and SPICA_RS12315 and SPICA_RS02080 and SPICA_RS04435) or (SPICA_RS02090 and SPICA_RS04250) or (SPICA_RS02095 and SPICA_RS04255) or (SPICA_RS04245 and SPICA_RS02085) | -
D-Glucose-ABC transport | H2O [cytosol] + ATP [cytosol] + D-Glucose [extracellular space] → ADP [cytosol] + Phosphate [cytosol] + D-Glucose [cytosol] + H+ [cytosol] | several | 7.5.2.- | (SPICA_RS03725 and SPICA_RS10770) or SPICA_RS04780 | -

Genes: SPICA_RS09495, SPICA_RS09485, SPICA_RS09490, SPICA_RS00170, SPICA_RS09480, SPICA_RS10205, SPICA_RS02980, SPICA_RS06145, SPICA_RS13000, SPICA_RS11415, SPICA_RS09630, SPICA_RS09640, SPICA_RS09635, SPICA_RS02940, SPICA_RS02100, SPICA_RS04260, SPICA_RS04240, SPICA_RS12315, SPICA_RS02080, SPICA_RS04435, SPICA_RS02090, SPICA_RS04250, SPICA_RS02095, SPICA_RS04255, SPICA_RS04245, SPICA_RS02085, SPICA_RS11430, SPICA_RS09735, SPICA_RS06650, SPICA_RS10855, SPICA_RS10850, SPICA_RS10860, SPICA_RS10845, SPICA_RS03725, SPICA_RS10770, SPICA_RS04780, SPICA_RS14250, SPICA_RS00175, SPICA_RS10200, SPICA_RS10195, SPICA_RS14245, SPICA_RS00180, SPICA_RS03600, SPICA_RS14240, SPICA_RS10190, SPICA_RS00185, SPICA_RS00440, SPICA_RS14405, SPICA_RS01570, SPICA_RS10980, SPICA_RS04155, SPICA_RS00615, SPICA_RS11255, SPICA_RS14260, SPICA_RS04140, SPICA_RS00620, SPICA_RS10890, SPICA_RS00625, SPICA_RS04665, SPICA_RS11760, SPICA_RS04145, SPICA_RS04150, SPICA_RS10895, SPICA_RS02740